Cardiolipin Biosynthesis CL(i-13:0/i-16:0/20:0/22:0) (PW543146)

Organism: Mus musculus
Category: Metabolic
Propagated by homology from PW459509

Description
Cardiolipin (CL) is an important component of the inner mitochondrial membrane where it constitutes about 20% of the total lipid composition. It is essential for the optimal function of numerous enzymes that are involved in mitochondrial energy metabolism (Wikipedia). Cardiolipin biosynthesis occurs mainly in the mitochondria, but there also exists an alternative synthesis route for CDP-diacylglycerol that takes place in the endoplasmic reticulum. This second route may supplement this pathway. All membrane-localized enzymes are coloured dark green in the image. First, dihydroxyacetone phosphate (or glycerone phosphate) from glycolysis is used by the cytosolic enzyme glycerol-3-phosphate dehydrogenase [NAD(+)] to synthesize sn-glycerol 3-phosphate. Second, the mitochondrial outer membrane enzyme glycerol-3-phosphate acyltransferase esterifies an acyl-group to the sn-1 position of sn-glycerol 3-phosphate to form 1-acyl-sn-glycerol 3-phosphate (lysophosphatidic acid or LPA). Third, the enzyme 1-acyl-sn-glycerol-3-phosphate acyltransferase converts LPA into phosphatidic acid (PA or 1,2-diacyl-sn-glycerol 3-phosphate) by esterifying an acyl-group to the sn-2 position of the glycerol backbone. PA is then transferred to the inner mitochondrial membrane to continue cardiolipin synthesis. Fourth, magnesium-dependent phosphatidate cytidylyltransferase catalyzes the conversion of PA into CDP-diacylglycerol. Fifth, CDP-diacylglycerol--glycerol-3-phosphate 3-phosphatidyltransferase synthesizes phosphatidylglycerophosphate (PGP). Sixth, phosphatidylglycerophosphatase and protein-tyrosine phosphatase dephosphorylates PGP to form phosphatidylglycerol (PG). Last, cardiolipin synthase catalyzes the synthesis of cardiolipin by transferring a phosphatidyl group from a second CDP-diacylglycerol to PG. It requires a divalent metal cation cofactor.

Reactions among these elements
1. Dihydroxyacetone phosphate + NADH => Glycerol 3-phosphate + NAD; enzyme: Glycerol-3-phosphate dehydrogenase [NAD(+)], cytoplasmic (Gpd1)
2. Isotridecanoyl-CoA + Glycerol 3-phosphate => Coenzyme A + LysoPA(i-13:0/0:0); enzyme: Glycerol-3-phosphate acyltransferase
3. LysoPA(i-13:0/0:0) + Isohexadecanoyl-CoA => PA(i-13:0/i-16:0) + Coenzyme A; enzyme: 1-Acyl-sn-glycerol-3-phosphate acyltransferase epsilon
4. Cytidine triphosphate + PA(i-13:0/i-16:0) => Pyrophosphate + CDP-DG(i-13:0/i-16:0); enzyme: Phosphatidate cytidylyltransferase 2
5. CDP-DG(i-13:0/i-16:0) + Glycerol 3-phosphate => PGP(i-13:0/i-16:0) + Cytidine monophosphate; enzyme: CDP-diacylglycerol--glycerol-3-phosphate 3-phosphatidyltransferase, mitochondrial

Proteins
Glycerol-3-phosphate dehydrogenase [NAD(+)], cytoplasmic (Gpd1, P13707); Glycerol-3-phosphate dehydrogenase [NAD(+)], cytoplasmic (Gpd1, Q5DTS5); 1-Acyl-sn-glycerol-3-phosphate acyltransferase epsilon (Agpat5, Q9D1E8); 1-acyl-sn-glycerol-3-phosphate acyltransferase epsilon (Agpat5, Q8CGN6); Phosphatidate cytidylyltransferase 2 (Cds2, Q99L43); Phosphatidate cytidylyltransferase 2 (Cds2, Q6NSU1); CDP-diacylglycerol--glycerol-3-phosphate 3-phosphatidyltransferase, mitochondrial (Pgs1, Q8BHF7); CDP-diacylglycerol--glycerol-3-phosphate 3-phosphatidyltransferase, mitochondrial (Pgs1, Q8R4R7); Phosphatidylglycerophosphatase and protein-tyrosine phosphatase 1 (Ptpmt1, Q66GT5); Phosphatidylglycerophosphatase and protein-tyrosine phosphatase 1 (Ptpmt1, Q9D622); Glycerol-3-phosphate acyltransferase; Cardiolipin synthase

Genes in the diagram
Gpam, Crls1

Metabolites
CDP-DG(20:0/22:0); CDP-DG(i-13:0/i-16:0); Coenzyme A; Cytidine monophosphate; Cytidine triphosphate; Dihydroxyacetone phosphate; Glycerol 3-phosphate; Hydrogen Ion; Isohexadecanoyl-CoA; Isotridecanoyl-CoA; LysoPA(i-13:0/0:0); NAD; NADH; PA(i-13:0/i-16:0); PG(16:0/16:0); PGP(i-13:0/i-16:0); Phosphate; Pyrophosphate; Water